One subsystem of Campylobacter_jejuni_subsp._jejuni_NCTC_11168_SEED_model (dengxiao01/model_contorl), a genome-scale metabolic model of Campylobacter jejuni subsp. jejuni NCTC 11168 = ATCC 700819: 19 reactions and 18 genes.
The model file names no subsystems; reactions are grouped by the subsystem or pathway that their identifiers have in BiGG, VMH, KEGG or MetaCyc, so a group may be only a fragment of its pathway.

reaction | equation | compartment | EC | gene rule | PMID
mnxr165854c3 | N(2)-formyl-N(1)-(5-phospho-beta-D-ribosyl)glycinamide + L-glutamine + ATP + H2O => 2-formamido-N(1)-(5-O-phospho-beta-D-ribosyl)acetamidine + H(+) + ADP + L-glutamate + phosphate | cytoplasm | 6.3.5.3 | peg.476 and peg.477 and peg.885 | -
mnxr108734c3 | 2-formamido-N(1)-(5-O-phospho-beta-D-ribosyl)acetamidine + ATP <=> 5-amino-1-(5-phospho-beta-D-ribosyl)imidazole + H(+) + ADP + phosphate | cytoplasm | 6.3.3.1 | peg.1438 | -
mnxr188137c3 | 5-phospho-alpha-D-ribose 1-diphosphate + L-glutamine + H2O => 5-phospho-beta-D-ribosylamine + diphosphate + L-glutamate | cytoplasm | 2.4.2.14 | peg.184 | -
mnxr188149c3 | XMP + L-glutamine + ATP + H2O => GMP + diphosphate + 2 H(+) + AMP + L-glutamate | cytoplasm | 6.3.5.2 | peg.1173 | -
mnxr188121c3 | GMP + dATP <=> GDP + dADP | cytoplasm | 2.7.4.8 | peg.1102 | -
mnxr188253c3 | NADH + XMP + H(+) <=> IMP + NAD(+) + H2O | cytoplasm | 1.1.1.205 | peg.986 | -
mnxr188247c3 | IMP + H2O <=> 5-formamido-1-(5-phospho-D-ribosyl)imidazole-4-carboxamide | cytoplasm | 2.1.2.3, 3.5.4.10 | peg.883 | -
mnxr190625c3 | (6S)-10-formyltetrahydrofolate + 5-amino-1-(5-phospho-beta-D-ribosyl)imidazole-4-carboxamide <=> (6S)-5,6,7,8-tetrahydrofolate + 5-formamido-1-(5-phospho-D-ribosyl)imidazole-4-carboxamide | cytoplasm | 2.1.2.3 | peg.883 | -
mnxr192666c3 | IMP + GTP + L-aspartate + 2 H(+) => GDP + N6-(1,2-Dicarboxyethyl)-AMP + phosphate | cytoplasm | 6.3.4.4 | peg.1414 | -
mnxr190613c3 | N6-(1,2-Dicarboxyethyl)-AMP <=> 4 H(+) + AMP + fumarate | cytoplasm | 4.3.2.2 | peg.1315 or peg.23 | -
mnxr189171c3 | 5-amino-1-(5-phospho-beta-D-ribosyl)imidazole-4-carboxamide + fumarate <=> (2S)-2-[5-amino-1-(5-phospho-beta-D-ribosyl)imidazole-4-carboxamido]succinate | cytoplasm | 4.3.2.2 | peg.1315 or peg.23 | -
mnxr190850c3 | UTP + L-glutamine + ATP + H2O => CTP + 2 H(+) + ADP + L-glutamate + phosphate | cytoplasm | 6.3.4.2 | peg.27 | -
mnxr192558c3 | L-aspartate + carbamoyl phosphate => H(+) + N-carbamoyl-L-aspartate + phosphate | cytoplasm | 2.1.3.2 | peg.1024 | -
mnxr97428c3 | H(+) + N-carbamoyl-L-aspartate <=> (S)-dihydroorotate + H2O | cytoplasm | 3.5.2.3 | peg.231 | -
mnxr97418c3 | ubiquinone-8 + (S)-dihydroorotate => ubiquinol-8 + orotate | cytoplasm | 1.3.3.1, 1.3.5.2 | peg.743 | -
mnxr188600c3 | 5-phospho-alpha-D-ribose 1-diphosphate + orotate => orotidine 5'-phosphate + diphosphate | cytoplasm | 2.4.2.10 | peg.206 | -
mnxr188594c3 | orotidine 5'-phosphate + H(+) => UMP + CO2 | cytoplasm | 4.1.1.23 | peg.349 | -
mnxr97421c3 | (S)-dihydroorotate + menaquinone-8 => menaquinol-8 + orotate | cytoplasm | 1.3.3.1 | peg.743 | -
mnxr97426c3 | (S)-dihydroorotate + O2 => orotate + H2O2 | cytoplasm | 1.3.3.1, 1.3.98.1, 1.3.99.11 | peg.743 | -

Subsystem: Purine and Pyrimidine Biosynthesis